One subsystem of output_pathwaytools_HS (PaulineGHG/aucomana), a genome-scale metabolic model of an organism or community that the file does not name: 4 reactions and 4 genes.

1. glucokinase
   D-glucopyranose + ATP → D-glucopyranose 6-phosphate + ADP + H+  (cytosol)
   Genes: EcHS_A2525

2. glucose-6-phosphate isomerase
   D-glucopyranose 6-phosphate ⇌ β-D-fructofuranose 6-phosphate  (cytosol)
   Genes: EcHS_A4264

3. glutamine-fructose-6-phosphate transaminase (isomerizing)
   β-D-fructofuranose 6-phosphate + L-glutamine ⇌ D-glucosamine 6-phosphate + L-glutamate  (cytosol)
   Genes: EcHS_A3944

4. UDP-N-acetylglucosamine diphosphorylase/glucosamine-1-phosphate N-acetyltransferase
   UTP + H+ + N-acetyl-α-D-glucosamine 1-phosphate → UDP-N-acetyl-α-D-glucosamine + diphosphate  (cytosol)
   Genes: EcHS_A3945

Genes: EcHS_A2525, EcHS_A3944, EcHS_A3945, EcHS_A4264

Subsystem: UDP-N-acetyl-D-glucosamine biosynthesis II